Lactobacillus rhamnosus strain 313 (Tjmoutinho/Lactobacillus): Ubiquinone and other terpenoid-quinone biosynthesis
Organism: Lacticaseibacillus rhamnosus
7 reactions and 6 genes.
The model file names no subsystems; reactions are grouped by the subsystem or pathway that their identifiers have in BiGG, VMH, KEGG or MetaCyc, so a group may be only a fragment of its pathway.

- 2-Oxoglutarate + L-Tyrosine ⇌ L-Glutamate + p-hydroxyphenylpyruvate in the cytosol. L-Tyrosine:2-oxoglutarate aminotransferase (EC 2.6.1.1, 2.6.1.5, 2.6.1.57), encoded by (47715__SBML_DOTdSBML_DOT__peg_._2570 or 47715__SBML_DOTdSBML_DOT__peg_._38) or (47715__SBML_DOTdSBML_DOT__peg_._2814 or 47715__SBML_DOTdSBML_DOT__peg_._2972) or (47715__SBML_DOTdSBML_DOT__peg_._84 or 47715__SBML_DOTdSBML_DOT__peg_._95).
- S-Adenosyl-L-methionine + 2-Octaprenyl-6-hydroxyphenol → S-Adenosyl-homocysteine + H+ + 2-Octaprenyl-6-methoxyphenol in the cytosol. S-adenosyl-L-methionine:3-(all-trans-octaprenyl)benzene-1,2-diol 2-O-methyltransferase (EC 2.1.1.222), no gene assigned.
- 4-Hydroxybenzoate + Farnesylfarnesylgeraniol → PPi + H+ + 3-Octaprenyl-4-hydroxybenzoate in the cytosol. all-trans-octaprenyl-diphosphate:4-hydroxybenzoate 3-octaprenyltransferase (EC 2.5.1.-, 2.5.1.39), no gene assigned.
- H+ + 3-Octaprenyl-4-hydroxybenzoate → CO2 + 2-Octaprenylphenol in the cytosol. 3-octaprenyl-4-hydroxybenzoate carboxy-lyase (EC 4.1.1.-), no gene assigned.
- S-Adenosyl-L-methionine + 2-Octaprenyl-6-methoxy-1,4-benzoquinone → S-Adenosyl-homocysteine + H+ + 2-Octaprenyl-3-methyl-6-methoxy-1,4-benzoquinone in the cytosol. rxn03397_c (EC 2.1.1.201), no gene assigned.
- NADPH + O2 + H+ + 2-Octaprenyl-3-methyl-6-methoxy-1,4-benzoquinone → H2O + NADP + 2-Octaprenyl-3-methyl-5-hydroxy-6-methoxy-1,4-benzoquinone in the cytosol. 2-Octaprenyl-3-methyl-6-methoxy-1,4-benzoquinone ,NADPH2:oxygen oxidoreductase (EC 1.14.13.-), no gene assigned.
- S-Adenosyl-L-methionine + 2-Octaprenyl-3-methyl-5-hydroxy-6-methoxy-1,4-benzoquinone → S-Adenosyl-homocysteine + H+ + Ubiquinone-8 in the cytosol. 3-demethylubiquinone-9 3-o-methyltransferase (EC 2.1.1.64), no gene assigned.